ROS detoxification in Staphylococcus aureus VH221
Subsystem of AGORA2 Staphylococcus aureus VH221, a genome-scale metabolic model of Staphylococcus aureus VH221, version 2.01. It holds 3 reactions and 8 genes.

- 2 H+ + 2 superoxide => Hydrogen peroxide + O2 in the cytosol. Superoxide Dismutase (EC 1.15.1.1), encoded by (G351_RS0112175 or G351_RS0103025) or (G351_RS0103025 or G351_RS0112175). KEGG R00275; MetaNetX MNXR104498.
- Hydrogen peroxide + Reduced thioredoxin => 2 H2O + Oxidized thioredoxin in the cytosol. hydrogen peroxide reductase (thioredoxin) (EC 1.11.1.7), encoded by G351_RS0114125 or G351_RS0113145 or G351_RS0112770 or G351_RS0108040 or G351_RS0112230. MetaNetX MNXR84323.
- 2 Hydrogen peroxide => 2 H2O + O2 in the cytosol. Hydrogen-Peroxide:Hydrogen-Peroxide Oxidoreductase Ec:1.11.1.6, encoded by G351_RS0110280. MetaNetX MNXR1045.

Genes: G351_RS0112175, G351_RS0103025, G351_RS0114125, G351_RS0113145, G351_RS0112770, G351_RS0108040, G351_RS0112230, G351_RS0110280